Carnitine metabolism in Saccharomyces cerevisiae S288C
Subsystem of The Consensus Genome-Scale Metabolic Model of Yeast (saranicolesousa/S4WC), a genome-scale metabolic model of Saccharomyces cerevisiae S288C. It holds 3 reactions and 3 genes.

1. carnitine O-acetyltransferase, EC 2.3.1.7
   (R)-carnitine + acetyl-CoA => CoA + O-acetylcarnitine  (cytoplasm)
   Genes: YAT1 or YAT2
   Evidence: PMID 11329169
   Note: Only active if growth medium contains carnitine Closed in the default model.

2. carnitine O-acetyltransferase, EC 2.3.1.7
   (R)-carnitine + acetyl-CoA => CoA + O-acetylcarnitine  (peroxisome)
   Genes: CAT2

3. carnitine O-acetyltransferase, EC 2.3.1.7
   CoA + O-acetylcarnitine => (R)-carnitine + acetyl-CoA  (mitochondrion)
   Genes: CAT2

Genes: YAT1, YAT2, CAT2